One subsystem of GCA_000018045.1 (dienerlab/2026_strain_course), a genome-scale metabolic model of an organism or community that the file does not name: 11 reactions and 14 genes.

- ATP + PRPP → PPi + H+ + Phosphoribosyl-ATP in the cytosol. 1-(5-phospho-D-ribosyl)-ATP:diphosphate phospho-alpha-D-ribosyl-transferase (EC 2.4.2.17), encoded by CP000822_1_637 or CP000822_1_639.
- H2O + Phosphoribosyl-ATP → PPi + 2 H+ + Phosphoribosyl-AMP in the cytosol. Phosphoribosyl-ATP pyrophosphohydrolase (EC 3.6.1.31), encoded by CP000822_1_632.
- H2O + Phosphoribosyl-AMP ⇌ phosphoribosylformiminoaicar-phosphate in the cytosol. 1-(5-phospho-D-ribosyl)-AMP 1,6-hydrolase (EC 3.5.4.19), encoded by CP000822_1_632.
- H+ + phosphoribosylformiminoaicar-phosphate ⇌ phosphoribulosylformimino-AICAR-phosphate in the cytosol. N-(5'-Phospho-D-ribosylformimino)-5-amino-1- (5''-phospho-D-ribosyl)-4-imidazolecarboxamide ketol-isomerase (EC 5.3.1.16), encoded by CP000822_1_3402 or CP000822_1_4200 or CP000822_1_634 or CP000822_1_983.
- 2 H+ + L-Glutamate + D-erythro-imidazol-glycerol-phosphate + AICAR ⇌ L-Glutamine + phosphoribulosylformimino-AICAR-phosphate in the cytosol. Imidazole-glycerol-3-phosphate synthase (EC 4.3.2.10), encoded by CP000822_1_633 and CP000822_1_635.
- H2O + L-histidinol-phosphate → Phosphate + L-Histidinol in the cytosol. L-Histidinol-phosphate phosphohydrolase (EC 3.1.3.15), encoded by CP000822_1_2316 or CP000822_1_3404 or CP000822_1_4236 or CP000822_1_636.
- H2O + 2 NAD + L-Histidinol → 3 H+ + 2 NADH + L-Histidine in the cytosol. L-Histidinol:NAD+ oxidoreductase (EC 1.1.1.23), encoded by CP000822_1_638.
- NAD + L-Histidinol ⇌ H+ + NADH + L-Histidinal in the cytosol. L-Histidinol:NAD+ oxidoreductase (EC 1.1.1.23), encoded by CP000822_1_638.
- H2O + NAD + L-Histidinal → 2 H+ + NADH + L-Histidine in the cytosol. L-Histidinal:NAD+ oxidoreductase (EC 1.1.1.23), encoded by CP000822_1_638.
- 2-Oxoglutarate + L-histidinol-phosphate ⇌ L-Glutamate + imidazole acetol-phosphate in the cytosol. 5-Amino-2-oxopentanoate:2-oxoglutarate aminotransferase (EC 2.6.1.9), encoded by CP000822_1_637.
- D-erythro-imidazol-glycerol-phosphate → H2O + imidazole acetol-phosphate in the cytosol. D-erythro-1-(Imidazol-4-yl)glycerol 3-phosphate hydro-lyase (EC 4.2.1.19), encoded by CP000822_1_636.

Subsystem: L-histidine biosynthesis